Listeria_monocytogenes_SLCC_2540 (opencobra/cobratoolbox): Valine, leucine, and isoleucine metabolism
Organism: Listeria monocytogenes
34 reactions and 18 genes.

1. (S)-2-methylbutanoyl-CoA:enzyme N6-(dihydrolipoyl)lysine S-(2-methylbutanoyl)transferase (2MEBCOADH)
   2-methylbutanoyl-CoA(4-) + dihydrolipoamide <-> S-(2-Methylbutanoyl)-dihydrolipoamide + CoA  (cytosol)
   Genes: 879089.6.peg.1425

2. 3-methylbutanoyl-CoA:enzyme N6-(dihydrolipoyl)lysine (3MEBCOADH)
   dihydrolipoamide + Isovaleryl-CoA <-> S-(2-Methylbutanoyl)-dihydrolipoamide + CoA  (cytosol)
   Genes: 879089.6.peg.1425

3. LPAMMBT2
   2-Methyl-1-hydroxybutyl-TPP + lipoamide <-> S-(2-Methylbutanoyl)-dihydrolipoamide + Thiamine diphosphate  (cytosol)
   Genes: 879089.6.peg.1423 and 879089.6.peg.1424

4. Branched-chain alpha-keto acid dehydrogenase, E1 component, beta subunit (EC 1.2.4.4) (3MOBDC2)
   3-methyl-2-oxobutanoate + H+ + Thiamine diphosphate -> 2-Methyl-1-hydroxypropyl-TPP + CO2  (cytosol)
   Genes: 879089.6.peg.1423 and 879089.6.peg.1424

5. LPAMMPT
   2-Methyl-1-hydroxypropyl-TPP + lipoamide <-> S-(2-Methylpropanoyl)-dihydrolipoamide + Thiamine diphosphate  (cytosol)
   Genes: 879089.6.peg.1423 and 879089.6.peg.1424

6. 2-methylpropanoyl-coa[c]:enzyme N6-(dihydrolipoyl)lysine (DHLCOALT)
   dihydrolipoamide + isobutyryl-CoA(4-) <-> S-(2-Methylpropanoyl)-dihydrolipoamide + CoA  (cytosol)
   Genes: 879089.6.peg.1425

7. 3 methyl 2 oxopentanoate decarboxylase (3MOPDC2)
   3-methyl-2-oxopentanoate + H+ + Thiamine diphosphate -> 2-Methyl-1-hydroxybutyl-TPP + CO2  (cytosol)
   Genes: 879089.6.peg.1423 and 879089.6.peg.1424

8. 4-methyl-2-oxopentanoate decarboxylase (4MOPDC2)
   4-methyl-2-oxopentanoate + H+ + Thiamine diphosphate -> 3-Methyl-1-hydroxybutyl-TPP + CO2  (cytosol)
   Genes: 879089.6.peg.1423 and 879089.6.peg.1424

9. LPAMMBT
   3-Methyl-1-hydroxybutyl-TPP + lipoamide <-> S-(3-Methylbutanoyl)-dihydrolipoamide + Thiamine diphosphate  (cytosol)
   Genes: 879089.6.peg.1423 and 879089.6.peg.1424

10. (S)-2-Aceto-2-hydroxybutanoate pyruvate-lyase (carboxylating) (ACHBPL)
   2-Oxobutanoate + Hydroxy ethyl Thiamin diphosphate <-> (S)-2-Aceto-2-hydroxybutanoate + Thiamine diphosphate  (cytosol)
   Genes: 879089.6.peg.2059 and 879089.6.peg.2060

11. (S)-2-Aceto-2-hydroxybutanoate isomerase (2AHBUTI)
   (S)-2-Aceto-2-hydroxybutanoate <-> (R)-3-Hydroxy-3-methyl-2-oxopentanoate  (cytosol)
   Genes: 879089.6.peg.2061

12. (R)-2,3-Dihydroxy-3-methylpentanoate:NADP+ oxidoreductase (23DHMPO)
   (R)-2,3-Dihydroxy-3-methylpentanoate + NADP+ <-> (R)-3-Hydroxy-3-methyl-2-oxopentanoate + H+ + NADPH  (cytosol)
   Genes: 879089.6.peg.2061

13. ketol-acid reductoisomerase (2-Acetolactate) (KARA2), EC 1.1.1.86
   (S)-2-Aceto-2-hydroxybutanoate + H+ + NADPH <-> (R)-2,3-Dihydroxy-3-methylpentanoate + NADP+  (cytosol)
   Genes: 879089.6.peg.2061

14. Dihydroxy-acid dehydratase (2,3-dihydroxy-3-methylpentanoate) (DHAD2), EC 4.2.1.9
   (R)-2,3-Dihydroxy-3-methylpentanoate -> 3-methyl-2-oxopentanoate + H2O  (cytosol)
   Genes: 879089.6.peg.2058

15. Isoleucine Transaminase (ILETA), EC 2.6.1.42
   2-Oxoglutarate + L-isoleucine <-> 3-methyl-2-oxopentanoate + L-glutamate(1-)  (cytosol)
   Genes: 879089.6.peg.980

16. Leucine Transaminase (LEUTA), EC 2.6.1.42, 2.6.1.6, 2.6.1.67
   2-Oxoglutarate + L-leucine <-> 4-methyl-2-oxopentanoate + L-glutamate(1-)  (cytosol)
   Genes: 879089.3.peg.980

17. Valine Transaminase (VALTA), EC 2.6.1.42, 2.6.1.6
   2-Oxoglutarate + L-valine <-> 3-methyl-2-oxobutanoate + L-glutamate(1-)  (cytosol)
   Genes: 879089.6.peg.980

18. 3-methyl-2-oxobutanoate synthase (3MOBS)
   3-Carboxy-3-hydroxy-4-methylpentanoate + CoA + H+ <-> 3-methyl-2-oxobutanoate + Acetyl-CoA + H2O  (cytosol)
   Genes: 879089.6.peg.2062

19. pyruvatethiamin diphosphate acetaldehydetransferase (ACLS_a)
   H+ + pyruvate + Thiamine diphosphate -> CO2 + Hydroxy ethyl Thiamin diphosphate  (cytosol)
   Genes: 879089.6.peg.2059 and 879089.6.peg.2060

20. 2-Acetolactate pyruvate-lyase (carboxylating) (ACLS_b), EC 2.2.1.6
   (S)-2-Acetolactate + Thiamine diphosphate <-> Hydroxy ethyl Thiamin diphosphate + pyruvate  (cytosol)
   Genes: 879089.6.peg.2059 and 879089.6.peg.2060

21. Lipoamide synthase (LPAMS)
   S-Acetyldihydrolipoamide + Thiamine diphosphate -> Hydroxy ethyl Thiamin diphosphate + lipoamide  (cytosol)
   Genes: 879089.6.peg.1056 and 879089.6.peg.1055

22. dihydroxy-acid dehydratase (2,3-dihydroxy-3-methylbutanoate) (DHAD1), EC 4.2.1.9
   (R)-2,3-Dihydroxy-3-methylbutanoate -> 3-methyl-2-oxobutanoate + H2O  (cytosol)
   Genes: 879089.6.peg.2058

23. 3-isopropylmalate dehydrogenase (EC 1.1.1.85) (IPMDr)
   3-Carboxy-2-hydroxy-4-methylpentanoate + NAD+ <-> 3-Carboxy-4-methyl-2-oxopentanoate + H+ + NADH  (cytosol)
   Genes: 879089.6.peg.2063

24. 3-isopropylmalate dehydratase (IPPMIa), EC 4.2.1.33
   3-Carboxy-2-hydroxy-4-methylpentanoate <-> 2-Isopropylmaleate + H2O  (cytosol)
   Genes: 879089.6.peg.2064 and 879089.6.peg.2065

25. 2-isopropylmalate hydratase (IPPMIb), EC 4.2.1.33
   2-Isopropylmaleate + H2O <-> 3-Carboxy-3-hydroxy-4-methylpentanoate  (cytosol)
   Genes: 879089.6.peg.2064 and 879089.6.peg.2065

26. ketol-acid reductoisomerase (2,3-dihydroxy-3-methylbutanoate) (KARA1), EC 1.1.1.383, 1.1.1.86
   (R)-2,3-Dihydroxy-3-methylbutanoate + NADP+ <-> (S)-2-Acetolactate + H+ + NADPH  (cytosol)
   Genes: 879089.6.peg.2061

27. (S)-2-Acetolactate isomerase (ALACI)
   (S)-2-Acetolactate <-> 2-Oxo-3-hydroxyisovalerate  (cytosol)
   Genes: 879089.6.peg.2061

28. ketol-acid reductoisomerase (2,3-dihydroxy-3-methylbutanoate) (KARA3)
   (R)-2,3-Dihydroxy-3-methylbutanoate + NADP+ <-> 2-Oxo-3-hydroxyisovalerate + H+ + NADPH  (cytosol)
   Genes: 879089.6.peg.2061

29. Leucine oxidation by gut bacteria (LEUO)
   2 H2O + 3 L-leucine -> CO2 + 2 Isocaproate + Isovalerate, 3-Methylbutanoate + 3 Ammonium  (cytosol)

30. 2-Methylacetyl-CoA thiolase (MACCOAT), EC 2.3.1.16, 2.3.1.9
   2-methylacetoacetyl-CoA(4-) + CoA -> Acetyl-CoA + Propanoyl-CoA  (cytosol)
   Genes: 879089.6.peg.1493

31. methylmalonate-semialdehyde dehydrogenase (MMSAD1), EC 1.2.1.27
   2-methyl-3-oxopropanoate + CoA + NAD+ -> CO2 + NADH + Propanoyl-CoA  (cytosol)
   Genes: 879089.6.peg.397

32. methylmalonate-semialdehyde dehydrogenase (propanol) (MMSAD2), EC 1.2.1.87
   CoA + NAD+ + Propanal -> H+ + NADH + Propanoyl-CoA  (cytosol)
   Genes: 879089.6.peg.1149

33. methylmalonate-semialdehyde dehydrogenase (malonic semialdehyde) (MMSAD3), EC 1.2.1, 1.2.1.18, 1.2.1.27
   CoA + 3-oxopropanoate + NAD+ -> Acetyl-CoA + CO2 + NADH  (cytosol)
   Genes: 879089.6.peg.397

34. Valine oxidation by gut bacteria (VALO)
   4 H2O + 5 L-valine -> CO2 + H+ + 6 Isobutyrate, 2-Methylpropanoate + 5 Ammonium  (cytosol)